staphylopine biosynthesis in an organism or community that the file does not name
Subsystem of ccme_p (ZOROLOLO/Chroococcidiopsis_GEM), a genome-scale metabolic model of an organism or community that the file does not name. It holds 5 reactions and 2 genes.

1. glutamine racemase (rxn00417_c0), EC 5.1.1.10, 5.1.1.12
   L-Glutamine ⇌ D-Glutamine  (cytosol)
   Genes: NZ_CP083761_1_1709 or NZ_CP083761_1_2243

2. serine racemase (rxn00425_c0), EC 5.1.1.10, 5.1.1.12
   L-Serine ⇌ D-Serine  (cytosol)
   Genes: NZ_CP083761_1_1709 or NZ_CP083761_1_2243

3. ornithine racemase (rxn00472_c0), EC 5.1.1.10, 5.1.1.12
   Ornithine ⇌ D-Ornithine  (cytosol)
   Genes: NZ_CP083761_1_1709 or NZ_CP083761_1_2243

4. 2-Amino-3-mercaptopropionic acid racemase (rxn00652_c0), EC 5.1.1.10, 5.1.1.12
   L-Cysteine ⇌ D-Cysteine  (cytosol)
   Genes: NZ_CP083761_1_1709 or NZ_CP083761_1_2243

5. amino-acid racemase (rxn05955_c0), EC 5.1.1.10, 5.1.1.12
   L-Amino acid ⇌ D-Amino acid  (cytosol)
   Genes: NZ_CP083761_1_1709 or NZ_CP083761_1_2243

Genes: NZ_CP083761_1_1709, NZ_CP083761_1_2243